EMBL GEMs Rhodobacter sphaeroides ATCC 17025: Aromatic Acid Breakdown
Organism: Rhodobacter sphaeroides ATCC 17025
3 reactions and 4 genes.
The model file names no subsystems; reactions are grouped by the subsystem or pathway that their identifiers have in BiGG, VMH, KEGG or MetaCyc, so a group may be only a fragment of its pathway.

1. HPA permease
   H+ [periplasm] + 3 Hydroxyphenylacetic acid [periplasm] -> H+ [cytosol] + 3 Hydroxyphenylacetic acid [cytosol]
   Genes: WP_011910557.1

2. HPA monooxygenase, EC 1.14.14.9
   H+ + NADH + O2 + 3 Hydroxyphenylacetic acid -> H2O + NAD+ + 3-4-Dihydroxyphenylacetate  (cytosol)
   Genes: WP_011907639.1 and WP_011907641.1

3. Phenylacetic acid transport via outer membrane porin
   Phenylacetic acid [extracellular space] <-> Phenylacetic acid [periplasm]
   Genes: WP_011909630.1